Lysine metabolism in Escherichia coli KTE106
Subsystem of AGORA2 Escherichia coli KTE106, a genome-scale metabolic model of Escherichia coli KTE106, version 2.01. It holds 21 reactions and 24 genes.

- N2-Acetyl-L-aminoadipyl-delta-phosphate + NADPH → N2-Acetyl-L-aminoadipate semialdehyde + NADP+ + phosphate in the cytosol. Lysine biosynthesis AAA pathway 2/AcetylCoA to Lysine, encoded by WI9_RS07480 or WP_000799949.1 or WP_001289180.1.
- H2O + Lysopine + NADP+ ⇌ H+ + L-lysine + NADPH + Pyruvate in the cytosol. N2-(D-1-carboxylethyl)-L-lysine:NADP+ oxidoreductase (L-lysine-forming), encoded by WI9_RS22920 or WP_001298540.1.
- L-lysine ⇌ (3S)-3,6-Diaminohexanoate in the cytosol. Lysine 2,3-aminomutase (EC 5.4.3.2), encoded by WI9_RS03545.
- H+ + L-lysine → 1,5-Diaminopentane + CO2 in the cytosol. lysine decarboxylase (EC 4.1.1.18), encoded by (WP_000978665.1 or WP_001295380.1) or WI9_RS03640 or WI9_RS01330.
- 1,5-Diaminopentane + 2-Oxoglutarate → L-glutamate + H2O + H+ + Piperideine in the cytosol. Cadaverine aminotranferase, no gene assigned.
- 5-Aminopentanoate + 2-Oxoglutarate ⇌ L-glutamate + 5-Oxopentanoate in the cytosol. 5-aminopentanoate:2-oxoglutarate aminotransferase (EC 2.6.1.48), no gene assigned.
- 2-Oxoglutarate + N-Succinyl-LL-2,6-diaminoheptanedioate ⇌ L-glutamate + N-Succinyl-2-L-amino-6-oxoheptanedioate in the cytosol. succinyldiaminopimelate transaminase (EC 2.6.1.17), encoded by 1169374.3.3471_8.peg.
- H2O + NAD+ + 5-Oxopentanoate ⇌ Glutarate + 2 H+ + NADH in the cytosol. glutarate-semialdehyde:NAD+ oxidoreductase (EC 1.2.1.20), no gene assigned.
- ATP + CoA + Glutarate → ADP + glutaryl-CoA(5-) + phosphate in the cytosol. glutaryl-CoA synthetase (EC 6.2.1.6), no gene assigned.
- 2 H2O + NAD+ + Piperideine → 5-Aminopentanoate + H+ + NADH in the cytosol. Piperideine dehydrogenase (EC 1.5.1), no gene assigned.
- L-lysine ⇌ D-lysine in the cytosol. Lysine racemase, encoded by WI9_RS12820 or WI9_RS05175.
- D-lysine ⇌ 2,5-Diaminohexanoate in the cytosol. D-2,6-Diaminohexanoic acid 5,6-aminomutase, encoded by WP_000045295.1.
- L-Aspartate 4-semialdehyde + Pyruvate ⇌ 4-hydroxy-tetrahydrodipicolinate + H2O + H+ in the cytosol. 4-hydroxy-tetrahydrodipicolinate synthase, encoded by 1169374.3.2551.peg or 1169374.3.657.peg.
- 4-hydroxy-tetrahydrodipicolinate + H+ + NADH ⇌ H2O + NAD+ + 2,3,4,5-Tetrahydrodipicolinate in the cytosol. 4-hydroxy-tetrahydrodipicolinate reductase, encoded by 1169374.3.4672.peg.
- H2O + Succinyl-CoA + 2,3,4,5-Tetrahydrodipicolinate → CoA + N-Succinyl-2-L-amino-6-oxoheptanedioate in the cytosol. tetrahydrodipicolinate succinylase (EC 2.3.1.117), encoded by 1169374.3.4816.peg.
- H2O + N6-Acetyl-LL-2,6-diaminoheptanedioate ⇌ LL-2,6-Diaminoheptanedioate + Acetate in the cytosol. N-acetyl-L,L-diaminopimelate deacetylase (EC 3.5.1.47), encoded by 1169374.3.3977_17.peg.
- LL-2,6-Diaminoheptanedioate ⇌ meso-2,6-Diaminoheptanedioate in the cytosol. diaminopimelate epimerase (EC 5.1.1.7), encoded by WP_001160654.1 or WI9_RS05455.
- meso-2,6-Diaminoheptanedioate + H+ → CO2 + L-lysine in the cytosol. diaminopimelate decarboxylase (EC 4.1.1.20), encoded by 1169374.3.2251_21.peg.
- S-Adenosyl-L-methionine + Peptidyl-L-lysine → Protein N6-Methyl-L-Lysine + S-Adenosyl-L-homocysteine in the cytosol. HMR 6975 (EC 2.1.1.43), encoded by WI9_RS13345.
- Protein N6-Methyl-L-Lysine + S-Adenosyl-L-methionine → Protein N6,N6-dimethyl-L-lysine + S-Adenosyl-L-homocysteine in the cytosol. S-Adenosyl-L-Methionine:Cytochrome-C-L-Lysine N6-Methyltransferase (EC 2.1.1.43), encoded by WI9_RS13345.
- H2O + N-Succinyl-LL-2,6-diaminoheptanedioate → LL-2,6-Diaminoheptanedioate + Succinate in the cytosol. succinyl-diaminopimelate desuccinylase (EC 3.5.1.18), encoded by 1169374.3.2544.peg.